Organism: Rattus norvegicus
Category: Metabolic

## Summary
A triglyceride (TG, triacylglycerol, TAG, or triacylglyceride) is an ester derived from glycerol and three fatty acids. Triglycerides are the main constituents of body fat in humans and other animals, as well as vegetable fat. They are also present in the blood to enable the bidirectional transference of adipose fat and blood glucose from the liver, and are a major component of human skin oils (Wikipedia). De novo biosynthesis of triglycerides is also known as the phosphatidic acid pathway, and it is mainly associated with the liver and adipose tissue. All membrane-localized enzymes are coloured dark green in the image. First, dihydroxyacetone phosphate (or glycerone phosphate) from glycolysis is used by the cytosolic enzyme glycerol-3-phosphate dehydrogenase [NAD(+)] to synthesize sn-glycerol 3-phosphate. Second, the mitochondrial outer membrane enzyme glycerol-3-phosphate acyltransferase esterifies an acyl-group to the sn-1 position of sn-glycerol 3-phosphate to form 1-acyl-sn-glycerol 3-phosphate (lysophosphatidic acid or LPA). The next three steps are localized to the endoplasmic reticulum membrane. The enzyme 1-acyl-sn-glycerol-3-phosphate acyltransferase converts LPA into phosphatidic acid (1,2-diacyl-sn-glycerol 3-phosphate) by esterifying an acyl-group to the sn-2 position of the glycerol backbone. Next, magnesium-dependent phosphatidate phosphatase catalyzes the conversion of phosphatidic acid into diacylglycerol. Last, the enzyme diacylglycerol O-acyltransferase synthesizes triacylglycerol from diacylglycerol and a fatty acyl-CoA.

## Reactions
1. NADH + Dihydroxyacetone phosphate + Hydrogen Ion => NAD + Glycerol 3-phosphate; enzyme: Glycerol-3-phosphate dehydrogenase [NAD(+)], cytoplasmic (Gpd1l)
2. Eicosatetraenoyl-CoA + Glycerol 3-phosphate => Coenzyme A + LPA(20:4(8Z,11Z,14Z,17Z)/0:0); enzyme: Glycerol-3-phosphate acyltransferase 2, mitochondrial (Gpat2)
3. Transport: LPA(20:4(8Z,11Z,14Z,17Z)/0:0) [Mitochondrial Outer Membrane] => LPA(20:4(8Z,11Z,14Z,17Z)/0:0) [Endoplasmic Reticulum Membrane]
4. LPA(20:4(8Z,11Z,14Z,17Z)/0:0) + Erucoyl-CoA => Coenzyme A + PA(20:4(8Z,11Z,14Z,17Z)/22:1(13Z)); enzyme: 1-acylglycerol-3-phosphate O-acyltransferase 1
5. Water + PA(20:4(8Z,11Z,14Z,17Z)/22:1(13Z)) => Phosphate + DG(20:4(8Z,11Z,14Z,17Z)/22:1(13Z)/0:0); enzyme: Lipin 2
6. DG(20:4(8Z,11Z,14Z,17Z)/22:1(13Z)/0:0) + Erucoyl-CoA => Coenzyme A + TG(20:4(8Z,11Z,14Z,17Z)/22:1(13Z)/22:1(13Z)); enzyme: Diacylglycerol O-acyltransferase (Dgat1)

## Linked pathways
Glycolysis via Dihydroxyacetone phosphate

## Proteins
Glycerol-3-phosphate dehydrogenase [NAD(+)] (Gpd1l, D3ZAP9); Glycerol-3-phosphate acyltransferase 2, mitochondrial (Gpat2, D3ZI76); 1-acylglycerol-3-phosphate O-acyltransferase 1; Lipin 2; Diacylglycerol O-acyltransferase 1 (Dgat1, Q9ERM3)

## Metabolites
Coenzyme A; DG(20:4(8Z,11Z,14Z,17Z)/22:1(13Z)/0:0); Dihydroxyacetone phosphate; Eicosatetraenoyl-CoA; Erucoyl-CoA; Glycerol 3-phosphate; Hydrogen Ion; LPA(20:4(8Z,11Z,14Z,17Z)/0:0); NAD; NADH; PA(20:4(8Z,11Z,14Z,17Z)/22:1(13Z)); Phosphate; TG(20:4(8Z,11Z,14Z,17Z)/22:1(13Z)/22:1(13Z)); Water

Pathway: De Novo Triacylglycerol Biosynthesis TG(20:4(8Z,11Z,14Z,17Z)/22:1(13Z)/22:1(13Z)) (SMP0092169, PW093190)